Polyketide sugar unit biosynthesis - Pantoea sp. PSNIH2
KEGG pathway panp00523
Organism: Pantoea sp. PSNIH2 (Prokaryotes > Bacteria > Enterobacteria > Pantoea)
Projected from a reference pathway through KEGG orthologs, so not all of it need apply to this organism.
Class: Metabolism > Metabolism of terpenoids and polyketides

## dTDP-L-Rha biosynthesis, Glc-1P => dTDP-L-Rha (module M00793, complete in this genome)
1. D-Glucose 1-phosphate => dTDP-glucose. dTTP + D-Glucose 1-phosphate <=> Diphosphate + dTDP-glucose (R02328, EC 2.7.7.24). Catalysed by glucose-1-phosphate thymidylyltransferase: PSNIH2_05930, PSNIH2_16600.
2. dTDP-glucose => dTDP-4-oxo-6-deoxy-D-glucose. dTDP-glucose <=> dTDP-4-oxo-6-deoxy-D-glucose + H2O (R06513, EC 4.2.1.46). Catalysed by dTDP-glucose 4,6-dehydratase: PSNIH2_16605.
3. dTDP-4-oxo-6-deoxy-D-glucose <=> dTDP-4-dehydro-beta-L-rhamnose (R06514, EC 5.1.3.13). Catalysed by dTDP-4-dehydrorhamnose 3,5-epimerase: PSNIH2_05925.
4. dTDP-4-dehydro-beta-L-rhamnose => dTDP-L-rhamnose. dTDP-L-rhamnose + NADP+ <=> dTDP-4-dehydro-beta-L-rhamnose + NADPH + H+ (R02777, EC 1.1.1.133). Catalysed by dTDP-4-dehydrorhamnose reductase: PSNIH2_05920.

## Compounds on the reference map, across all species
D-Glucose 1-phosphate; dTDP-4-dehydro-beta-L-rhamnose; dTDP-glucose; dTDP-6-deoxy-beta-L-talose; dTDP-L-rhamnose; dTDP-4-amino-4,6-dideoxy-D-glucose; dTDP-D-glucuronate; dTDP-3,4-dioxo-2,6-dideoxy-D-glucose; dTDP-D-fucose; dTDP-4-dimethylamino-4,6-dideoxy-5-C-methyl-D-allose; dTDP-4-oxo-5-C-methyl-L-rhamnose; dTDP-4-amino-4,6-dideoxy-5-C-methyl-D-allose; dTDP-4-oxo-6-deoxy-D-glucose; dTDP-3-oxo-6-deoxy-D-glucose; dTDP-3-oxo-4,6-dideoxy-D-glucose; dTDP-3-amino-3,4,6-trideoxy-D-glucose; dTDP-D-desosamine; dTDP-6-deoxy-D-allose; dTDP-3-methyl-4-oxo-2,6-dideoxy-L-allose; dTDP-L-mycarose; Maltol; dTDP-L-megosamine; dTDP-L-olivose; dTDP-L-oleandrose; dTDP-4-oxo-2,6-dideoxy-D-glucose; dTDP-3-amino-3,6-dideoxy-D-glucose; dTDP-4-oxo-6-deoxy-D-allose; dTDP-4-oxo-2,6-dideoxy-L-mannose; dTDP-4-oxo-2,6-dideoxy-D-allose; dTDP-D-mycaminose; dTDP-3-amino-2,3,6-trideoxy-4-keto-D-glucose; dTDP-5-dimethyl-L-lyxose; dTDP-3-oxo-2,6-dideoxy-D-glucose; dTDP-2,6-dideoxy-D-kanosamine; dTDP-D-angolosamine; dTDP-4-oxo-2,3,6-trideoxy-D-glucose; dTDP-4-amino-2,3,4,6-tetradeoxy-D-glucose; dTDP-D-forosamine; dTDP-3-methyl-4-oxo-2,6-dideoxy-D-glucose; dTDP-3-amino-3,6-dideoxy-alpha-D-galactopyranose; dTDP-3-dimethylamino-3,6-dideoxy-alpha-D-galactopyranose; dTDP-3-dehydro-6-deoxy-alpha-D-galactopyranose; dTDP-3-acetamido-3,6-dideoxy-alpha-D-galactopyranose; dTDP-alpha-D-fucofuranose; dTDP-3-O-methyl-4-oxo-2,6-dideoxy-L-mannose; dTDP-3-N,N-dimethylamino-2,3,6-trideoxy-4-keto-D-glucose; dTDP-3-N,N-dimethylamino-4-oxo-2,3,6-trideoxy-L-allose; dTDP-4-hydroxyamino-4,6-dideoxy-alpha-D-glucose; dTDP-4-deoxy-4-thio-alpha-D-digitoxose; dTDP-3-O-methyl-beta-L-rhamnose; dTDP-4-oxo-alpha-D-xylose; dTDP-4-oxo-2-deoxy-alpha-D-pentos-2-ene; dTDP-4-oxo-2-deoxy-beta-L-xylose; dTDP-4-amino-2,4-dideoxy-beta-L-xylose; dTDP-4-methylamino-2,4-dideoxy-beta-L-xylose; dTDP-4-ethylamino-3-O-methyl-2,4-dideoxy-L-threo-pentopyranose; dTDP-3-methyl-4-oxo-alpha-D-ribopyranose; dTDP-madurosamine

## Modules complete in this genome
dTDP-L-Rha biosynthesis, Glc-1P => dTDP-L-Rha (M00793)

## Related pathways
Novobiocin biosynthesis; Amino sugar and nucleotide sugar metabolism; Streptomycin biosynthesis
